One subsystem of Model Exported from COBRA Toolbox (ashi198/GSMM_internship), a genome-scale metabolic model of an organism or community that the file does not name: 10 reactions and 10 genes.

- NADH + Oxygen + H+ + Salicylate <-> H2O + NAD+ + CO2 + Catechol in the unknownCompartment1. salicylate,NADH:oxygen oxidoreductase (1-hydroxylating, decarboxylating), encoded by WP_102298657.1. Included by getKEGGModelForOrganism (using HMMs)
- NADH + Oxygen + H+ + Terephthalate <-> NAD+ + (3S,4R)-3,4-Dihydroxycyclohexa-1,5-diene-1,4-dicarboxylate in the unknownCompartment1. benzene-1,4-dicarboxylate, NADH:oxygen oxidoreductase (1,2-hydroxylating), encoded by WP_102295075.1. Included by getKEGGModelForOrganism (using HMMs)
- NADH + Oxygen + H+ + Fluorene <-> H2O + NAD+ + Fluoren-9-ol in the unknownCompartment1. fluorene,NADH:oxygen oxidoreductase, encoded by WP_009848201.1 or WP_102296463.1 or WP_102295075.1 or WP_102300377.1. Included by getKEGGModelForOrganism (using HMMs)
- NADH + Oxygen + H+ + Fluorene <-> NAD+ + (+)-(3S,4R)-cis-3,4-Dihydroxy-3,4-dihydrofluorene in the unknownCompartment1. rxn11655, encoded by WP_009848201.1 or WP_102296463.1 or WP_102295075.1 or WP_102300377.1. Included by getKEGGModelForOrganism (using HMMs)
- H2O + NAD+ + 2-Carboxybenzaldehyde <-> NADH + H+ + Phthalate in the unknownCompartment1. 2-formylbenzoate:NAD+ oxidoreductase, encoded by WP_102296976.1 or WP_102298609.1. Included by getKEGGModelForOrganism (using HMMs)
- NADH + Oxygen + H+ + Phthalate <-> NAD+ + cis-4,5-Dihydroxycyclohexa-1(6),2-diene-1,2-dicarboxylate in the unknownCompartment1. phthalate,NADH:oxygen oxidoreductase (4,5-hydroxylating), encoded by WP_102296463.1. Included by getKEGGModelForOrganism (using HMMs)
- H2O + NAD+ + 1-Hydroxy-2-naphthaldehyde <-> NADH + H+ + 1-Hydroxy-2-naphthoate in the unknownCompartment1. rxn03921, encoded by WP_102296976.1 or WP_102298609.1 or WP_102300153.1 or WP_004730413.1 or WP_102295481.1. Included by getKEGGModelForOrganism (using HMMs)
- NADH + Oxygen + H+ + 1-Hydroxy-2-naphthoate <-> H2O + NAD+ + CO2 + Naphthalene-1,2-diol in the unknownCompartment1. 1-hydroxy-2-naphthoate,NADH:oxygen oxidoreductase (2-hydroxylating, decarboxylating), encoded by WP_102298657.1. Included by getKEGGModelForOrganism (using HMMs)
- NADH + Oxygen + H+ + Anthracene <-> NAD+ + Anthracene-cis-1,2-dihydrodiol in the unknownCompartment1. anthracene,NADH:oxygen oxidoreductase (1,2-hydroxylating), encoded by WP_009848201.1 or WP_102296463.1 or WP_102295075.1 or WP_102300377.1. Included by getKEGGModelForOrganism (using HMMs)
- NADH + Oxygen + H+ + Benzo[a]pyrene <-> NAD+ + Benzo[a]pyrene-cis-9,10-dihydrodiol in the unknownCompartment1. R09159, encoded by WP_009848201.1 or WP_102296463.1 or WP_102295075.1 or WP_102300377.1. Included by getKEGGModelForOrganism (using HMMs)

Genes: WP_102298657.1, WP_102296463.1, WP_102295075.1, WP_009848201.1, WP_102300377.1, WP_102296976.1, WP_102298609.1, WP_102300153.1, WP_004730413.1, WP_102295481.1

Subsystem: Polycyclic aromatic hydrocarbon degradation